Pathway: Lipoic acid metabolism - Corynebacterium diphtheriae BH8
KEGG pathway cdb00785
Organism: Corynebacterium diphtheriae BH8 (Prokaryotes > Bacteria > Actinomycetota > Corynebacterium)
The steps and any description are KEGG's general ones. This genome's genes are matched to them by orthology.
Class: Metabolism > Metabolism of cofactors and vitamins

[Pyruvate oxidation, pyruvate => acetyl-CoA (module M00307, complete in this genome)]
1) Pyruvate + Thiamin diphosphate => 2-(alpha-Hydroxyethyl)thiamine diphosphate. Pyruvate + Thiamin diphosphate <=> 2-(alpha-Hydroxyethyl)thiamine diphosphate + CO2 (R00014, EC 1.2.4.1). Catalysed by pyruvate dehydrogenase E1 component: aceE (CDBH8_1661).
2) 2-(alpha-Hydroxyethyl)thiamine diphosphate + Enzyme N6-(lipoyl)lysine <=> [Dihydrolipoyllysine-residue acetyltransferase] S-acetyldihydrolipoyllysine + Thiamin diphosphate (R03270, EC 1.2.4.1). Catalysed by pyruvate dehydrogenase E1 component: aceE.
3) [Dihydrolipoyllysine-residue acetyltransferase] S-acetyldihydrolipoyllysine => Acetyl-CoA + Enzyme N6-(dihydrolipoyl)lysine. Acetyl-CoA + Enzyme N6-(dihydrolipoyl)lysine <=> CoA + [Dihydrolipoyllysine-residue acetyltransferase] S-acetyldihydrolipoyllysine (R02569, EC 2.3.1.12). Catalysed by pyruvate dehydrogenase E2 component (dihydrolipoyllysine-residue acetyltransferase): sucB (CDBH8_1625).
Alternative to steps 1-3: Pyruvate => Acetyl-CoA. Pyruvate + CoA + NAD+ <=> Acetyl-CoA + CO2 + NADH + H+ (R00209, EC 1.2.1.104). Catalysed by pyruvate dehydrogenase E1 component: aceE; dihydrolipoyl dehydrogenase: lpd (CDBH8_0308); pyruvate dehydrogenase E2 component (dihydrolipoyllysine-residue acetyltransferase): sucB.
4) Enzyme N6-(dihydrolipoyl)lysine <=> Enzyme N6-(lipoyl)lysine. Enzyme N6-(dihydrolipoyl)lysine + NAD+ <=> Enzyme N6-(lipoyl)lysine + NADH + H+ (R07618, EC 1.8.1.4). Catalysed by dihydrolipoyl dehydrogenase: lpd.

[Lipoic acid biosynthesis, plants and bacteria, octanoyl-ACP => dihydrolipoyl-E2/H (module M00881, complete in this genome)]
1) Octanoyl-[acp] => [Lipoyl-carrier protein E2]-N6-octanoyl-L-lysine. Octanoyl-[acp] + Lipoyl-carrier protein E2 <=> [Lipoyl-carrier protein E2]-N6-octanoyl-L-lysine + Acyl-carrier protein (R12427, EC 2.3.1.181). Catalysed by lipoyl(octanoyl) transferase: lipB (CDBH8_1626).
2) [Lipoyl-carrier protein E2]-N6-octanoyl-L-lysine => Enzyme N6-(dihydrolipoyl)lysine. [Lipoyl-carrier protein E2]-N6-octanoyl-L-lysine + [Fe-S] cluster scaffold protein carrying a [4Fe-4S]2+ cluster + 2 S-Adenosyl-L-methionine + 2 Reduced [2Fe-2S] ferredoxin + 8 H+ <=> Enzyme N6-(dihydrolipoyl)lysine + [Fe-S] cluster scaffold protein + 2 Hydrogen sulfide + 4 Fe2+ + 2 L-Methionine + 2 5'-Deoxyadenosine + 2 Oxidized [2Fe-2S] ferredoxin (R12423, EC 2.8.1.8). Catalysed by lipoyl synthase: CDBH8_1627.
3) From the substrate of step 1: Octanoyl-[acp] => [Glycine cleavage system H]-N6-octanoyl-L-lysine. Octanoyl-[acp] + Glycine cleavage system H <=> [Glycine cleavage system H]-N6-octanoyl-L-lysine + Acyl-carrier protein (R12428, EC 2.3.1.181). Catalysed by lipoyl(octanoyl) transferase: lipB.
4) [Glycine cleavage system H]-N6-octanoyl-L-lysine => Dihydrolipoylprotein. [Glycine cleavage system H]-N6-octanoyl-L-lysine + [Fe-S] cluster scaffold protein carrying a [4Fe-4S]2+ cluster + 2 S-Adenosyl-L-methionine + 2 Reduced [2Fe-2S] ferredoxin + 8 H+ <=> Dihydrolipoylprotein + [Fe-S] cluster scaffold protein + 2 Hydrogen sulfide + 4 Fe2+ + 2 L-Methionine + 2 5'-Deoxyadenosine + 2 Oxidized [2Fe-2S] ferredoxin (R12424, EC 2.8.1.8). Catalysed by lipoyl synthase: CDBH8_1627.

[Further reactions]
Dihydrolipoylprotein <=> Lipoylprotein. Dihydrolipoylprotein + NAD+ <=> Lipoylprotein + NADH + H+ (R03815, EC 1.8.1.4). Catalysed by dihydrolipoyl dehydrogenase: lpd.
2-Oxoglutarate + Thiamin diphosphate => 3-Carboxy-1-hydroxypropyl-ThPP. 2-Oxoglutarate + Thiamin diphosphate <=> 3-Carboxy-1-hydroxypropyl-ThPP + CO2 (R00621, EC 1.2.4.2). Catalysed by multifunctional 2-oxoglutarate metabolism enzyme: sucA (CDBH8_0972).
3-Carboxy-1-hydroxypropyl-ThPP + Enzyme N6-(lipoyl)lysine <=> [Dihydrolipoyllysine-residue succinyltransferase] S-succinyldihydrolipoyllysine + Thiamin diphosphate (R03316, EC 1.2.4.2). Catalysed by multifunctional 2-oxoglutarate metabolism enzyme: sucA.
[Dihydrolipoyllysine-residue succinyltransferase] S-succinyldihydrolipoyllysine => Succinyl-CoA + Enzyme N6-(dihydrolipoyl)lysine. Succinyl-CoA + Enzyme N6-(dihydrolipoyl)lysine <=> CoA + [Dihydrolipoyllysine-residue succinyltransferase] S-succinyldihydrolipoyllysine (R02570, EC 2.3.1.61). Catalysed by multifunctional 2-oxoglutarate metabolism enzyme: sucA.

[Compounds on the reference map, across all species]
CO2; Ammonia; Pyruvate; Acetyl-CoA; 2-Oxoglutarate; Glycine; Thiamin diphosphate; Succinyl-CoA; Tetrahydrofolate; 3-Methyl-2-oxobutanoic acid; 5,10-Methylenetetrahydrofolate; 4-Methyl-2-oxopentanoate; 2-Oxoadipate; Glutaryl-CoA; 2-Methylpropanoyl-CoA; (S)-3-Methyl-2-oxopentanoic acid; [Protein]-S8-aminomethyldihydrolipoyllysine; Octanoyl-CoA; Lipoylprotein; Dihydrolipoate; 3-Methylbutanoyl-CoA; Dihydrolipoylprotein; 2-(alpha-Hydroxyethyl)thiamine diphosphate; 3-Carboxy-1-hydroxypropyl-ThPP; Octanoyl-[acp]; [Dihydrolipoyllysine-residue succinyltransferase] S-glutaryldihydrolipoyllysine; Octanoic acid; Enzyme N6-(lipoyl)lysine; Enzyme N6-(dihydrolipoyl)lysine; 3-Methyl-1-hydroxybutyl-ThPP; [Dihydrolipoyllysine-residue (2-methylpropanoyl)transferase] S-(3-methylbutanoyl)dihydrolipoyllysine; 2-Methyl-1-hydroxypropyl-ThPP; [Dihydrolipoyllysine-residue (2-methylpropanoyl)transferase] S-(2-methylpropanoyl)dihydrolipoyllysine; 2-Methyl-1-hydroxybutyl-ThPP; [Dihydrolipoyllysine-residue (2-methylpropanoyl)transferase] S-(2-methylbutanoyl)dihydrolipoyllysine; (S)-2-Methylbutanoyl-CoA; Lipoyl-AMP; (R)-Lipoate; [Dihydrolipoyllysine-residue succinyltransferase] S-succinyldihydrolipoyllysine; [Dihydrolipoyllysine-residue acetyltransferase] S-acetyldihydrolipoyllysine; [Glycine cleavage system H]-N6-octanoyl-L-lysine; [Lipoyl-carrier protein E2]-N6-octanoyl-L-lysine; Dihydrolipoyl-AMP; 4-Carboxy-1-hydroxybutyryl-ThPP

[Modules complete in this genome]
Pyruvate oxidation, pyruvate => acetyl-CoA (M00307)
Lipoic acid biosynthesis, plants and bacteria, octanoyl-ACP => dihydrolipoyl-E2/H (M00881)

[Related pathways]
Citrate cycle (TCA cycle); Fatty acid biosynthesis; Glycine, serine and threonine metabolism; Valine, leucine and isoleucine degradation; Lysine degradation; Pyruvate metabolism
